One subsystem of AGORA2 Bacillus cereus ATCC 4342, a genome-scale metabolic model of Bacillus cereus ATCC 4342, version 2.01: 11 reactions and 12 genes.

reaction | equation | compartment | EC | gene rule | PMID
adenylsuccinate lyase | N6-(1,2-Dicarboxyethyl)-AMP <=> AMP + Fumarate | cytosol | 4.3.2.2 | (BF35_RS12015 or WP_000625683.1) or (WP_000625683.1 or BF35_RS12015) | -
adenylosuccinate lyase | (S)-2-[5-Amino-1-(5-phospho-D-ribosyl)imidazole-4-carboxamido]succinate <=> 5-Amino-1-(5-Phospho-D-ribosyl)imidazole-4-carboxamide + Fumarate | cytosol | 4.3.2.2 | (BF35_RS12015 or WP_000625683.1) or (BF35_RS12015 or WP_000625683.1) | -
Phosphoribosylaminoimidazolecarboxamide Formyltransferase | 10-Formyltetrahydrofolate + 5-Amino-1-(5-Phospho-D-ribosyl)imidazole-4-carboxamide <=> 5-Formamido-1-(5-phospho-D-ribosyl)imidazole-4-carboxamide + 5,6,7,8-Tetrahydrofolate | cytosol | 2.1.2.3 | 526977.3.5274_12.peg | -
IMP Cyclohydrolase | H2O + IMP <=> 5-Formamido-1-(5-phospho-D-ribosyl)imidazole-4-carboxamide | cytosol | 2.1.2.3, 3.5.4.10 | 526977.3.5274_12.peg | -
Glutamine Phosphoribosyldiphosphate Amidotransferase | L-glutamine + H2O + 5-Phospho-alpha-D-ribose 1-diphosphate => L-glutamate + Diphosphate + 5-Phospho-beta-D-ribosylamine | cytosol | 2.4.2.14 | 526977.3.5271.peg | -
phosphoribosylglycinamide synthetase | ATP + Glycine + 5-Phospho-beta-D-ribosylamine => ADP + N1-(5-Phospho-D-ribosyl)glycinamide + H+ + phosphate | cytosol | 6.3.4.13 | 526977.3.5275.peg | -
phosphoribosylglycinamide formyltransferase, irreversible | 10-Formyltetrahydrofolate + N1-(5-Phospho-D-ribosyl)glycinamide => N2-Formyl-N1-(5-phospho-D-ribosyl)glycinamide + H+ + 5,6,7,8-Tetrahydrofolate | cytosol | 2.1.2.2 | 526977.3.5273_3.peg | -
Phosphoribosylformylglycinamidine Synthase | ATP + N2-Formyl-N1-(5-phospho-D-ribosyl)glycinamide + L-glutamine + H2O => ADP + 2-(Formamido)-N1-(5-phospho-D-ribosyl)acetamidine + L-glutamate + H+ + phosphate | cytosol | 6.3.5.3 | 526977.3.5268_7.peg or 526977.3.5269_6.peg or 526977.3.5270_5.peg | -
phosphoribosylaminoimidazole synthase | ATP + 2-(Formamido)-N1-(5-phospho-D-ribosyl)acetamidine => ADP + 5-amino-1-(5-phospho-D-ribosyl)imidazole + 2 H+ + phosphate | cytosol | 6.3.3.1 | 526977.3.5272_8.peg | -
Phosphoribosylaminoimidazole carboxylase | 5-amino-1-(5-phospho-D-ribosyl)imidazole + ATP + Bicarbonate => 5-amino-1-(5-phospho-D-ribosyl)imidazole-4-carboxylate + ADP + H+ + phosphate | cytosol | 4.1.1.21 | 526977.3.5265_9.peg | -
phosphoribosylaminoimidazolesuccinocarboxamide synthase | 5-amino-1-(5-phospho-D-ribosyl)imidazole-4-carboxylate + L-aspartate + ATP => (S)-2-[5-Amino-1-(5-phospho-D-ribosyl)imidazole-4-carboxamido]succinate + ADP + H+ + phosphate | cytosol | 6.3.2.6 | 526977.3.5267_10.peg | -

Genes: BF35_RS12015, WP_000625683.1, 526977.3.5274_12.peg, 526977.3.5265_9.peg, 526977.3.5273_3.peg, 526977.3.5271.peg, 526977.3.5275.peg, 526977.3.5272_8.peg, 526977.3.5267_10.peg, 526977.3.5268_7.peg, 526977.3.5269_6.peg, 526977.3.5270_5.peg

Subsystem: Purine synthesis